iCV785 (rpazuki/Organisms-Of-Interest): L-isoleucine biosynthesis I (from threonine)
Organism: an organism or community that the file does not name
4 reactions and 6 genes.

1. THREDEHYD-RXN, EC 4.3.1.19
   L-threonine → 2-oxobutanoate + ammonia + H+  (cytosol)
   Genes: Rhimi1_1_233278

2. ACETOOHBUTSYN-RXN, EC 2.2.1.6
   2-oxobutanoate + H+ + pyruvate → 2-aceto-2-hydroxy-butanoate + CO2  (cytosol)
   Genes: Rhimi1_1_233244 and Rhimi1_1_202087

3. ACETOOHBUTREDUCTOISOM-RXN, EC 1.1.1.86
   2-aceto-2-hydroxy-butanoate + NADPH + H+ → 2,3-dihydroxy-3-methylvalerate + NADP+  (cytosol)
   Genes: Rhimi1_1_231125

4. DIHYDROXYMETVALDEHYDRAT-RXN, EC 4.2.1.9
   2,3-dihydroxy-3-methylvalerate → 2-keto-3-methyl-valerate + H2O  (cytosol)
   Genes: Rhimi1_1_285785 or Rhimi1_1_267694

Genes: Rhimi1_1_233278, Rhimi1_1_233244, Rhimi1_1_202087, Rhimi1_1_285785, Rhimi1_1_267694, Rhimi1_1_231125